One subsystem of 1947574.0 (lanl/friendlyNets), a genome-scale metabolic model of Succinatimonas sp. UBA6849: 5 reactions and 5 genes.
The model file names no subsystems; reactions are grouped by the subsystem or pathway that their identifiers have in BiGG, VMH, KEGG or MetaCyc, so a group may be only a fragment of its pathway.

1. pyridoxine 5'-phosphate synthase, EC 2.6.99.2
   1-deoxy-D-xylulose5-phosphate + 3-Amino-2-oxopropyl phosphate => Pyridoxine phosphate + 2 H2O + Phosphate + H+  (cytosol)
   Genes: MCI6345113.1

2. NAD-dependent threonine 4-phosphate dehydrogenase, EC 1.1.1.262
   4-(Phosphonooxy)-threonine + NAD <=> 2-Amino-3-oxo-4-phosphonooxybutyrate + NADH + H+  (cytosol)
   Genes: MCI6345158.1

3. 4-phospho-D-erythronate:NAD+ 2-oxidoreductase, EC 1.1.1.290
   4-Phosphoerythronate + NAD <=> 2-Oxo-3-hydroxy-4-phosphobutanoate + NADH + H+  (cytosol)
   Genes: MCI6346125.1

4. O-Phospho-4-hydroxy-L-threonine:2-oxoglutarate aminotransferase, EC 2.6.1.52
   2-Oxoglutarate + 4-(Phosphonooxy)-threonine <=> L-Glutamate + 2-Oxo-3-hydroxy-4-phosphobutanoate  (cytosol)
   Genes: MCI6346407.1

5. O-Phospho-4-hydroxy-L-threonine phospho-lyase (adding water), EC 4.2.3.1
   H2O + 4-(Phosphonooxy)-threonine => 4-Hydroxy-L-threonine + Phosphate  (cytosol)
   Genes: MCI6346661.1

Genes: MCI6345113.1, MCI6345158.1, MCI6346125.1, MCI6346661.1, MCI6346407.1

Subsystem: Vitamin B6 metabolism